One subsystem of AGORA2 Sarcina nov ERR171270, a genome-scale metabolic model of Sarcina nov ERR171270, version 2.01: 10 reactions and 8 genes.

- ATP + Nicotinamide adenine dinucleotide -> ADP + proton + Nicotinamide adenine dinucleotide phosphate in the cytosol. NAD Kinase (EC 2.7.1.23), encoded by ERR171270.contigs.RAST.CDS.2077.
- dTTP + Nicotinamide adenine dinucleotide -> dTDP + proton + Nicotinamide adenine dinucleotide phosphate in the cytosol. NAD kinase (dTTP) (EC 2.7.1.23), encoded by ERR171270.contigs.RAST.CDS.2077.
- hydrogenphosphate + N-Ribosylnicotinamide <-> proton + Nicotinamide + alpha-D-Ribose 1-phosphate in the cytosol. Purine-Nucleoside Phosphorylase (EC 2.4.2.-, 2.4.2.1), encoded by ERR171270.contigs.RAST.CDS.3336 or ERR171270.contigs.RAST.CDS.852.
- Water + Nicotinamide -> Nicotinate + Ammonium in the cytosol. nicotinamidase (EC 3.5.1.19), encoded by ERR171270.contigs.RAST.CDS.2803.
- proton + Nicotinate + 5-Phospho-alpha-D-ribose 1-diphosphate -> Nicotinate D-ribonucleotide + Diphosphate in the cytosol. NAPRTase (EC 2.4.2.11), encoded by ERR171270.contigs.RAST.CDS.3009.
- ATP + proton + Nicotinate D-ribonucleotide -> Deamino-NAD+ + Diphosphate in the cytosol. Nicotinate-Nucleotide Adenylyltransferase (EC 2.7.7.1, 2.7.7.18), encoded by ERR171270.contigs.RAST.CDS.3113.
- ATP + Deamino-NAD+ + Ammonium -> AMP + proton + Nicotinamide adenine dinucleotide + Diphosphate in the cytosol. NAD synthase (nh3) (EC 6.3.1.5, 6.3.5.1), encoded by ERR171270.contigs.RAST.CDS.1637.
- ATP + Deamino-NAD+ + L-glutamine + Water -> AMP + L-glutamate + proton + Nicotinamide adenine dinucleotide + Diphosphate in the cytosol. NAD Synthase (Glutamine-Hydrolysing) (EC 6.3.5.1), encoded by ERR171270.contigs.RAST.CDS.1637.
- 5,6-Dimethylbenzimidazole + Nicotinate D-ribonucleotide -> N1-(5-Phospho-alpha-D-ribosyl)-5,6-dimethylbenzimidazole + proton + Nicotinate in the cytosol. Nicotinate-nucleotide dimethylbenzimidazole phosphoribosyltransferase (EC 2.4.2.21), encoded by ERR171270.contigs.RAST.CDS.2784.
- proton + Nicotinate + alpha-D-Ribose 1-phosphate <-> Nicotinate D-ribonucleoside + hydrogenphosphate in the cytosol. nucleotide phosphatase (EC 2.4.2.1), encoded by ERR171270.contigs.RAST.CDS.852 or ERR171270.contigs.RAST.CDS.3336.

Genes: ERR171270.contigs.RAST.CDS.2077, ERR171270.contigs.RAST.CDS.1637, ERR171270.contigs.RAST.CDS.3009, ERR171270.contigs.RAST.CDS.2803, ERR171270.contigs.RAST.CDS.3113, ERR171270.contigs.RAST.CDS.2784, ERR171270.contigs.RAST.CDS.852, ERR171270.contigs.RAST.CDS.3336

Subsystem: NAD metabolism